One subsystem of Model Exported from COBRA Toolbox (emilpaulitz/PCM), a genome-scale metabolic model of Arabidopsis thaliana: 5 reactions and 10 genes.

1. L-tyrosine:2-oxoglutarate aminotransferase, EC 2.6.1.1, 2.6.1.9
   alpha-Ketoglutarate, 2-Oxoglutarate + H+, proton + L-Tyrosine ⇌ Glutamate + 3-(4-Hydroxyphenyl)pyruvate  (chloroplast)
   Genes: HISN6B [AT1G71920] or AAT [AT2G22250] or ASP5 [AT4G31990] or HPA1 [AT5G10330] or ASP3 [AT5G11520]

2. 4-hydroxyphenylpyruvate:oxygen oxidoreductase (hydroxylating,decarboxylating); 1.13.11.27
   O2, oxygen + 3-(4-Hydroxyphenyl)pyruvate → CO2, carbon dioxide + Homogentisate  (chloroplast)
   Genes: PDS1 [AT1G06570]

3. all-trans-nonaprenyl-diphosphate:homogentisate nonaprenyltransferase (decarboxylating); 2.5.1.117
   all-trans-Nonaprenyl diphosphate + Homogentisate ⇌ CO2, carbon dioxide + Diphosphate, Pyrophosphate + 3 H+, proton + 2-Methyl-6-solanyl-1,4-benzoquinol  (chloroplast)
   Genes: HST [AT3G11945]

4. geranylgeranyl-diphosphate:isopentenyl-diphosphate transtransferase (adding 5 isopentenyl units; 2.5.1.85
   3 H+, proton + 5 [PR0101] Isopentenyl_diphosphate + Geranylgeranyl_diphosphate → 5 Diphosphate, Pyrophosphate + all-trans-Nonaprenyl diphosphate  (chloroplast)
   Genes: SPS2 [AT1G17050] or SPS1 [AT1G78510]

5. S-adenosyl-L-methionine:2-methyl-6-solanyl-1,4-benzoquinol C3-methyltransferase, EC 2.1.1.295
   S-Adenosylmethionine + 2-Methyl-6-solanyl-1,4-benzoquinol → Adenosylhomocysteine + H+, proton + Plastoquinol-9  (chloroplast)
   Genes: APG1 [AT3G63410]

Genes: HISN6B, AAT, ASP5, HPA1, ASP3, SPS2, SPS1, APG1, HST, PDS1

Subsystem: Plastoquinone biosynthesis